# Phospholipid Biosynthesis CL(12:0/14:1(9Z)/14:1(11Z)/20:1(13Z)) (PW758073)

Organism: Escherichia coli
Category: Metabolic

## Description
Phospholipids are membrane components in E. coli. The major phospholipids of E. coli are phosphatidylethanolamine, phosphatidylglycerol and cardiolipin. All phospholipids contain sn-glycerol-3-phosphate esterified with fatty acids at the sn-1 and sn-2 positions. The reaction starts from a glycerone phosphate (dihydroxyacetone phosphate) produced in glycolysis. The glycerone phosphate is transformed to a sn-glycerol 3-phosphate (glycerol 3 phosphate) by NADPH driven glycerol-3-phosphate dehydrogenase. Sn-glycerol 3-phosphate is transformed to a 1-acyl-sn-glycerol 3-phosphate(1-oleyl-2-lyso-phosphatidate , 1-palmitoylglycerol 3-phosphate , 1-stearoyl-sn-glycerol 3-phosphate). This can be achieve by a sn-glycerol-3-phosphate 1-0-acyltransferase that interacts either with a long-chain acyl-CoA or with an acyl-[acp]. The 1-acyl-sn-glycerol 3-phosphate is transformed into a 1,2-diacyl-sn-glycerol 3-phosphate through a 1-acylglycerol-3-phosphate O-acyltransferase. This compound is then converted into a CPD-diacylglycerol through a CTP (phosphatidate cytididyltransferase. CPD-diacylglycerol can be transformed either to a L-1-phosphatidylserine or a L-1-phosphatidylglycerol-phosphate through a phosphatidylserine synthase or a phosphatidylglycerophosphate synthase respectively. The L-1-phosphatidylserine transforms into L-1-phosphatidylethanolamine through a phosphatidylserine decarboxylase, o the other hand L-1-phosphatidylglycerol-phosphate gets transformed into a L-1-phosphatidyl-glycerol through a phosphatidylglycerophosphatase. These 2 products combines produce a cardiolipin and a ethanolamine. The L-1 phosphatidyl-glycerol can also interact with cardiolipin synthase resulting in a glycerol and a cardiolipin.

## Proteins
Pyruvate dehydrogenase

## Genes in the diagram
gpsA, plsB, plsC, cdsA, pssA, psd, pgsA, pgpB, pgpA, clsC

## Metabolites
Carbon dioxide; CDP-DG(12:0/14:1(9Z)); Coenzyme A; Cytidine monophosphate; Cytidine triphosphate; DG(12:0/14:1(9Z)/0:0); Dihydroxyacetone phosphate; Ethanolamine; Glycerol 3-phosphate; Hydrogen Ion; L-Serine; Lauroyl-CoA; LysoPA(12:0/0:0); NADP; NADPH; PE(12:0/14:1(9Z)); PG(12:0/14:1(9Z)); PGP(12:0/14:1(9Z)); Phosphate; PS(12:0/14:1(9Z)); Pyrophosphate; Water

## References
PMID 26443744